Riboflavin metabolism in Levilactobacillus brevis
Subsystem of Lactobacillus brevis strain JK09 (Tjmoutinho/Lactobacillus), a genome-scale metabolic model of Levilactobacillus brevis. It holds 8 reactions and 6 genes.
The model file names no subsystems; reactions are grouped by the subsystem or pathway that their identifiers have in BiGG, VMH, KEGG or MetaCyc, so a group may be only a fragment of its pathway.

reaction | equation | compartment | EC | gene rule | PMID
rxn05040_c: D-ribulose 5-phosphate formate-lyase (L-3,4-dihydroxybutan-2-one 4-phosphate-forming) | D-Ribulose5-phosphate => Formate + H+ + 3-4-dihydroxy-2-butanone4-phosphate | cytosol | 4.1.99.12 | 1580_._133_._peg_._290 and 1580_._133_._peg_._290 | -
rxn03080_c: 5-amino-6-(D-ribitylamino)uracil butanedionetransferase | 4--1-D-Ribitylamino-5-aminouracil + 3-4-dihydroxy-2-butanone4-phosphate <=> 2 H2O + Phosphate + H+ + 6-7-Dimethyl-8--1-D-ribityllumazine | cytosol | 2.5.1.78 | 1580_._133_._peg_._289 | -
rxn00048_c: 6,7-Dimethyl-8-(1-D-ribityl)lumazine:6,7-dimethyl-8-(1-D-ribityl)lumazine 2,3-butanediyltransferase | H+ + 2 6-7-Dimethyl-8--1-D-ribityllumazine => Riboflavin + 4--1-D-Ribitylamino-5-aminouracil | cytosol | 2.5.1.9 | 1580_._133_._peg_._291 | -
rxn00392_c: ATP:riboflavin 5'-phosphotransferase | ATP + Riboflavin <=> ADP + FMN + H+ | cytosol | 2.7.1.26 | 1580_._133_._peg_._933 and 1580_._133_._peg_._933 | -
rxn00122_c: ATP:FMN adenylyltransferase | ATP + FMN => PPi + FAD | cytosol | 2.7.7.2 | 1580_._133_._peg_._933 and 1580_._133_._peg_._933 | -
rxn00300_c: GTP 7,8-8,9-dihydrolase (diphosphate-forming) | 3 H2O + GTP => PPi + Formate + 3 H+ + 2,5-Diamino-6-(5'-phosphoribosylamino)-4-pyrimidineone | cytosol | 3.5.4.25 | 1580_._133_._peg_._290 | -
rxn02475_c: 2,5-Diamino-6-hydroxy-4-(5-phosphoribosylamino)-pyrimidine 2-aminohydrolase | H2O + H+ + 2,5-Diamino-6-(5'-phosphoribosylamino)-4-pyrimidineone => NH3 + 5-Amino-6--5-phosphoribosylaminouracil | cytosol | 3.5.4.26 | (1580_._133_._peg_._292 and 1580_._133_._peg_._292) or 1580_._133_._peg_._605 | -
rxn02474_c: 5-amino-6-(5-phosphoribitylamino)uracil:NADP+ 1'-oxidoreductase | NADP + 5-Amino-6--5-phosphoribitylaminouracil <=> NADPH + H+ + 5-Amino-6--5-phosphoribosylaminouracil | cytosol | 1.1.1.193 | 1580_._133_._peg_._292 or 1580_._133_._peg_._292 | -

Genes: 1580_._133_._peg_._290, 1580_._133_._peg_._933, 1580_._133_._peg_._289, 1580_._133_._peg_._291, 1580_._133_._peg_._292, 1580_._133_._peg_._605